Galactose metabolism in Ruegeria pomeroyi (strain ATCC 700808 / DSM 15171 / DSS-3)
Subsystem of Path2Models BMID000000140623, a genome-scale metabolic model of Ruegeria pomeroyi (strain ATCC 700808 / DSM 15171 / DSS-3). It holds 5 reactions and 4 genes.
The model assigns no subsystems; reactions are grouped by the KEGG pathway of their KEGG reaction, so a group may be only a fragment of its pathway. Arrows are two-way because the pipeline did not curate directions.

- alpha-D-glucose 6-phosphate(2-) ⇌ alpha-D-glucose 1-phosphate(2-) in the intracellular. alpha-D-Glucose 1-phosphate 1,6-phosphomutase (EC 5.4.2.10, 5.4.2.2, 5.4.2.5, 5.4.2.6, 5.4.2.8), encoded by SPO0946.
- H(+) + alpha-D-glucose 6-phosphate(2-) + ADP ⇌ ATP + alpha-D-glucose in the intracellular. ATP:alpha-D-glucose 6-phosphotransferase (EC 2.7.1.1, 2.7.1.2), encoded by SPO0864.
- H2O + alpha-D-glucose 6-phosphate(2-) ⇌ phosphate + alpha-D-glucose in the intracellular. alpha-D-Glucose 6-phosphate phosphohydrolase (EC 3.1.3.9), encoded by SPO0864.
- UDP-D-glucose(2-) ⇌ UDP-alpha-D-galactose in the intracellular. UDP-glucose 4-epimerase (EC 5.1.3.2), encoded by SPO0796.
- H(+) + ADP + 6-phosphonato-2-dehydro-3-deoxy-D-galactate(3-) ⇌ 2-dehydro-3-deoxy-D-galactonate + ATP in the intracellular. ATP:2-dehydro-3-deoxy-galactonokinase (EC 2.7.1.58), encoded by SPO0785.

Genes: SPO0946, SPO0864, SPO0796, SPO0785